model_PKT (anicetdji/metabolic-modelling): Pentose phosphate pathway
Organism: Escherichia coli str. K-12 substr. MG1655
12 reactions and 15 genes.
The model file names no subsystems; reactions are grouped by the subsystem or pathway that their identifiers have in BiGG, VMH, KEGG or MetaCyc, so a group may be only a fragment of its pathway.

1. glucose 6-phosphate dehydrogenase, EC 1.1.1.363, 1.1.1.49
   D-Glucose 6-phosphate + NADP+ => 6-phospho-D-glucono-1,5-lactone + H+ + NADPH  (cytoplasm)
   Genes: zwf [b1852] Closed in the default model.

2. 6-phosphogluconolactonase, EC 3.1.1.31
   6-phospho-D-glucono-1,5-lactone + H2O => 6-Phospho-D-gluconate + H+  (cytoplasm)
   Genes: pgl [b0767]

3. 6-phosphogluconate dehydratase, EC 4.2.1.12
   6-Phospho-D-gluconate => 2-Dehydro-3-deoxy-D-gluconate 6-phosphate + H2O  (cytoplasm)
   Genes: edd [b1851] Closed in the default model.

4. 2-dehydro-3-deoxy-phosphogluconate aldolase, EC 4.1.2.14, 4.1.2.55
   2-Dehydro-3-deoxy-D-gluconate 6-phosphate => Glyceraldehyde 3-phosphate + Pyruvate  (cytoplasm)
   Genes: eda [b1850] Closed in the default model.

5. transaldolase, EC 2.2.1.2
   Glyceraldehyde 3-phosphate + Sedoheptulose 7-phosphate <=> D-Erythrose 4-phosphate + D-Fructose 6-phosphate  (cytoplasm)
   Genes: talA [b2464] or talB [b0008]

6. Sedoheptulose 1,7-bisphosphate D-glyceraldehyde-3-phosphate-lyase, EC 4.1.2, 4.1.2.13
   Sedoheptulose 1,7-bisphosphate <=> Dihydroxyacetone phosphate + D-Erythrose 4-phosphate  (cytoplasm)
   Genes: fbaA [b2925]

7. transketolase, EC 2.2.1.1
   D-Erythrose 4-phosphate + D-Xylulose 5-phosphate <=> D-Fructose 6-phosphate + Glyceraldehyde 3-phosphate  (cytoplasm)
   Genes: tktA [b2935] or tktB [b2465]

8. transketolase, EC 2.2.1.1
   alpha-D-Ribose 5-phosphate + D-Xylulose 5-phosphate <=> Glyceraldehyde 3-phosphate + Sedoheptulose 7-phosphate  (cytoplasm)
   Genes: tktA [b2935] or tktB [b2465]

9. phosphofructokinase (s7p), EC 2.7.1, 2.7.1.11
   ATP + Sedoheptulose 7-phosphate => ADP + H+ + Sedoheptulose 1,7-bisphosphate  (cytoplasm)
   Genes: pfkA [b3916] Closed in the default model.

10. phosphogluconate dehydrogenase, EC 1.1.1.351, 1.1.1.44
   6-Phospho-D-gluconate + NADP+ => CO2 + NADPH + D-Ribulose 5-phosphate  (cytoplasm)
   Genes: gnd [b2029]

11. ribulose 5-phosphate 3-epimerase, EC 5.1.3.1
   D-Ribulose 5-phosphate <=> D-Xylulose 5-phosphate  (cytoplasm)
   Genes: sgcE [b4301] or rpe [b3386]

12. ribose-5-phosphate isomerase, EC 5.3.1.6
   alpha-D-Ribose 5-phosphate <=> D-Ribulose 5-phosphate  (cytoplasm)
   Genes: rpiA [b2914] or rpiB [b4090]